Sulfur metabolism in Chlamydia trachomatis L1/440/LN
Subsystem of Path2Models BMID000000142714, a genome-scale metabolic model of Chlamydia trachomatis L1/440/LN. It holds 5 reactions and 2 genes.
The model assigns no subsystems; reactions are grouped by the KEGG pathway of their KEGG reaction, so a group may be only a fragment of its pathway. Arrows are two-way because the pipeline did not curate directions.

1. 3'-Phospho-5'-adenylyl sulfate 3'-phosphohydrolase, EC 3.1.3.7
   H2O + 3'-phosphoadenosine-5'-phosphosulfate ⇌ adenosine 5'-phosphosulfate + phosphate  (intracellular)
   Genes: L1440_00826

2. ATP:adenylylsulfate 3'-phosphotransferase, EC 2.7.1.25
   H(+) + 3'-phosphoadenosine-5'-phosphosulfate + ADP ⇌ adenosine 5'-phosphosulfate + ATP  (intracellular)
   Genes: L1440_00826

3. hydrogen-sulfide:NADP+ oxidoreductase, EC 1.8.1.2, 1.8.2.2
   3 H2O + 3 NADP(+) + hydrogen sulfide ⇌ 3 H(+) + 3 NADPH + HSO(3)(-)  (intracellular)
   Genes: L1440_00457

4. Hydrogen-sulfide:ferredoxin oxidoreductase, EC 1.8.7.1
   8 H(+) + 3 reduced ferredoxin + HSO(3)(-) ⇌ 3 oxidized ferredoxin + 3 H2O + hydrogen sulfide  (intracellular)
   Genes: L1440_00457

5. hydrogen-sulfide:acceptor oxidoreductase, EC 1.8.99.1
   3 H2O + hydrogen sulfide + an oxidized electron acceptor ⇌ 6 H(+) + AH2 + HSO(3)(-)  (intracellular)
   Genes: L1440_00457

Genes: L1440_00826, L1440_00457